Path2Models BMID000000141093: Galactose metabolism
Organism: Amycolatopsis mediterranei (strain U-32)
28 reactions and 54 genes.
The model assigns no subsystems; reactions are grouped by the KEGG pathway of their KEGG reaction, so a group may be only a fragment of its pathway. Arrows are two-way because the pipeline did not curate directions.

- H(+) + alpha-D-glucose 6-phosphate(2-) + ADP ⇌ ATP + alpha-D-glucose in the intracellular. ATP:alpha-D-glucose 6-phosphotransferase (EC 2.7.1.1, 2.7.1.2), encoded by AMED_2451 or AMED_3421 or AMED_7041 or AMED_2602.
- H2O + lactose ⇌ D-galactopyranose + alpha-D-glucose in the intracellular. Lactose galactohydrolase (EC 3.2.1.108, 3.2.1.23), encoded by AMED_3130 or AMED_4537 or AMED_4597 or AMED_5714 or AMED_7827.
- H2O + alpha-D-glucose 6-phosphate(2-) ⇌ phosphate + alpha-D-glucose in the intracellular. alpha-D-Glucose 6-phosphate phosphohydrolase (EC 3.1.3.9), encoded by AMED_2451 or AMED_2602 or AMED_3421 or AMED_7041.
- raffinose + D-galactopyranose ⇌ stachyose + H2O in the intracellular. R03634 (EC 3.2.1.22), encoded by AMED_0853 or AMED_1747 or AMED_1851 or AMED_1923 or AMED_3645 or AMED_3750 or AMED_3913 or AMED_5042 or AMED_6804 or AMED_7386 or AMED_8989.
- melibiose + D-galactopyranose ⇌ manninotriose + H2O in the intracellular. R05549 (EC 3.2.1.22), encoded by AMED_0853 or AMED_1747 or AMED_1851 or AMED_1923 or AMED_3645 or AMED_3750 or AMED_3913 or AMED_5042 or AMED_6804 or AMED_7386 or AMED_8989.
- H2O + raffinose ⇌ sucrose + D-galactopyranose in the intracellular. Raffinose galactohydrolase (EC 3.2.1.22), encoded by AMED_0853 or AMED_1747 or AMED_1851 or AMED_1923 or AMED_3645 or AMED_3750 or AMED_3913 or AMED_5042 or AMED_6804 or AMED_7386 or AMED_8989.
- H2O + 3-beta-D-galactosyl-sn-glycerol ⇌ alditol + D-galactopyranose in the intracellular. Galactosylglycerol galactohydrolase (EC 3.2.1.22), encoded by AMED_0853 or AMED_1747 or AMED_1851 or AMED_1923 or AMED_3645 or AMED_3750 or AMED_3913 or AMED_5042 or AMED_6804 or AMED_7386 or AMED_8989.
- H2O + Epimelibiose ⇌ D-mannopyranose + D-galactopyranose in the intracellular. Epimelibiose galactohydrolase (EC 3.2.1.22), encoded by AMED_0853 or AMED_1747 or AMED_1851 or AMED_1923 or AMED_3645 or AMED_3750 or AMED_3913 or AMED_5042 or AMED_6804 or AMED_7386 or AMED_8989.
- H2O + 1-O-β-D-glucopyranosyl-D-mannitol ⇌ D-glucitol + D-galactopyranose in the intracellular. Melibiitol galactohydrolase (EC 3.2.1.22), encoded by AMED_0853 or AMED_1747 or AMED_1851 or AMED_1923 or AMED_3645 or AMED_3750 or AMED_3913 or AMED_5042 or AMED_6804 or AMED_7386 or AMED_8989.
- H2O + alpha-D-galactosyl-(1->3)-1D-myo-inositol ⇌ myo-inositol + D-galactopyranose in the intracellular. 3-O-alpha-D-Galactosyl-1D-myo-inositol galactohydrolase (EC 3.2.1.22), encoded by AMED_0853 or AMED_1747 or AMED_1851 or AMED_1923 or AMED_3645 or AMED_3750 or AMED_3913 or AMED_5042 or AMED_6804 or AMED_7386 or AMED_8989.
- H(+) + alpha-D-galactose 1-phosphate(2-) + ADP ⇌ ATP + D-galactopyranose in the intracellular. ATP:D-galactose 1-phosphotransferase (EC 2.7.1.6), encoded by AMED_2415.
- H2O + galactan ⇌ galactan + D-galactopyranose in the intracellular. Galactan galactohydrolase (EC 3.2.1.23), encoded by AMED_3130 or AMED_4537 or AMED_4597 or AMED_5714 or AMED_7483 or AMED_7827.
- melibiose + H2O ⇌ D-glucopyranose + D-galactopyranose in the intracellular. melibiose galactohydrolase (EC 3.2.1.20, 3.2.1.22), encoded by AMED_0853 or AMED_1747 or AMED_1851 or AMED_1923 or AMED_3645 or AMED_3750 or AMED_3913 or AMED_5042 or AMED_6804 or AMED_7386 or AMED_8989.
- sucrose + H2O ⇌ beta-D-fructofuranose + D-glucopyranose in the intracellular. sucrose glucohydrolase (EC 3.2.1.10, 3.2.1.20, 3.2.1.26, 3.2.1.48), encoded by AMED_3189 or AMED_6823 or AMED_6920.
- H(+) + diphosphate(3-) + UDP-D-glucose(2-) ⇌ H(+) + UTP (3-) + alpha-D-glucose 1-phosphate(2-) in the intracellular. UTP:alpha-D-glucose-1-phosphate uridylyltransferase (EC 2.7.7.9), encoded by AMED_8311 or MetaCyc_GCZN_8238_MONOMER.
- alpha-D-galactose 1-phosphate(2-) + UDP-D-glucose(2-) ⇌ alpha-D-glucose 1-phosphate(2-) + UDP-alpha-D-galactose in the intracellular. UDP-glucose:alpha-D-galactose-1-phosphate uridylyltransferase (EC 2.7.7.12), encoded by AMED_8330 or MetaCyc_GCZN_8257_MONOMER.
- alpha-D-glucose 6-phosphate(2-) ⇌ alpha-D-glucose 1-phosphate(2-) in the intracellular. alpha-D-Glucose 1-phosphate 1,6-phosphomutase (EC 5.4.2.10, 5.4.2.2, 5.4.2.5, 5.4.2.6, 5.4.2.8), encoded by MetaCyc_GCZN_914_MONOMER.
- UDP-D-glucose(2-) ⇌ UDP-alpha-D-galactose in the intracellular. UDP-glucose 4-epimerase (EC 5.1.3.2), encoded by AMED_0201 or AMED_0468 or AMED_2414 or AMED_4982 or AMED_5449 or AMED_5450 or AMED_8318 or MetaCyc_GCZN_202_MONOMER or MetaCyc_GCZN_474_MONOMER or MetaCyc_GCZN_2411_MONOMER or MetaCyc_GCZN_4141_MONOMER or MetaCyc_GCZN_4951_MONOMER or MetaCyc_GCZN_5418_MONOMER or MetaCyc_GCZN_5419_MONOMER or MetaCyc_GCZN_8245_MONOMER.
- H(+) + diphosphate(3-) + UDP-alpha-D-galactose ⇌ H(+) + UTP (3-) + alpha-D-galactose 1-phosphate(2-) in the intracellular. UTP:alpha-D-galactose-1-phosphate uridylyltransferase (EC 2.7.7.10), encoded by AMED_8330 or MetaCyc_GCZN_8257_MONOMER.
- 2 H(+) + D-tagatose 1,6-bisphosphate + UDP ⇌ UTP (3-) + D-tagatofuranose 6-phosphate(2-) in the intracellular. UTP:D-Tagatose 6-phosphate 1-phosphotransferase (EC 2.7.1.11), encoded by AMED_2460.
- H(+) + D-tagatose 1,6-bisphosphate + ADP ⇌ ATP + D-tagatofuranose 6-phosphate(2-) in the intracellular. ATP:D-tagatose-6-phosphate 1-phosphotransferase (EC 2.7.1.11, 2.7.1.144, 2.7.1.145, 2.7.1.56), encoded by AMED_2460 or MetaCyc_GCZN_3904_MONOMER.
- 2 H(+) + D-tagatose 1,6-bisphosphate + CDP ⇌ CTP(3-) + D-tagatofuranose 6-phosphate(2-) in the intracellular. CTP:D-Tagatose 6-phosphate 1-phosphotransferase (EC 2.7.1.11), encoded by AMED_2460.
- 2 H(+) + D-tagatose 1,6-bisphosphate + IDP ⇌ ITP(3-) + D-tagatofuranose 6-phosphate(2-) in the intracellular. ITP:D-Tagatose 6-phosphate 1-phosphotransferase (EC 2.7.1.11), encoded by AMED_2460.
- UDP-alpha-D-galactose ⇌ UDP-alpha-D-galactofuranose in the intracellular. UDP-D-galactopyranose furanomutase (EC 5.4.99.9), encoded by MetaCyc_GCZN_225_MONOMER.
- D-galactonate ⇌ 2-dehydro-3-deoxy-D-galactonate + H2O in the intracellular. D-Galactonate hydro-lyase (EC 4.2.1.6), encoded by AMED_3144 or AMED_7238 or AMED_9068 or MetaCyc_GCZN_7180_MONOMER or MetaCyc_GCZN_8994_MONOMER.
- H(+) + ADP + 6-phosphonato-2-dehydro-3-deoxy-D-galactate(3-) ⇌ 2-dehydro-3-deoxy-D-galactonate + ATP in the intracellular. ATP:2-dehydro-3-deoxy-galactonokinase (EC 2.7.1.58), no gene assigned.
- H2O + N-acetyl-D-galactosamine 6-phosphate ⇌ acetate + D-galactosamine 6-phosphate in the intracellular. N-acetyl-D-galactosamine 6-phosphate amidohydrolase (EC 3.5.1.25), encoded by MetaCyc_GCZN_9046_MONOMER.
- pyruvate + D-glyceraldehyde 3-phosphate ⇌ 6-phosphonato-2-dehydro-3-deoxy-D-galactate(3-) in the intracellular. 2-dehydro-3-deoxy-D-galactonate-6-phosphate D-glyceraldehyde-3-phosphate-lyase (pyruvate-forming) (EC 4.1.2.21), no gene assigned.

Genes: AMED_2451, AMED_3421, AMED_7041, AMED_2602, AMED_8311, MetaCyc_GCZN_8238_MONOMER, AMED_0853, AMED_1747, AMED_1851, AMED_1923, AMED_3645, AMED_3750, AMED_3913, AMED_5042, AMED_6804, AMED_7386, AMED_8989, AMED_2460, MetaCyc_GCZN_3904_MONOMER, AMED_3189, AMED_6823, AMED_6920, AMED_3130, AMED_4537, AMED_4597, AMED_5714, AMED_7827, AMED_0201, AMED_0468, AMED_2414, AMED_4982, AMED_5449, AMED_5450, AMED_8318, MetaCyc_GCZN_202_MONOMER, MetaCyc_GCZN_474_MONOMER, MetaCyc_GCZN_2411_MONOMER, MetaCyc_GCZN_4141_MONOMER, MetaCyc_GCZN_4951_MONOMER, MetaCyc_GCZN_5418_MONOMER, MetaCyc_GCZN_5419_MONOMER, MetaCyc_GCZN_8245_MONOMER, AMED_8330, MetaCyc_GCZN_8257_MONOMER, AMED_2415, AMED_3144, AMED_7238, AMED_9068, MetaCyc_GCZN_7180_MONOMER, MetaCyc_GCZN_8994_MONOMER, AMED_7483, MetaCyc_GCZN_9046_MONOMER, MetaCyc_GCZN_914_MONOMER, MetaCyc_GCZN_225_MONOMER